Path2Models BMID000000142547: Valine, leucine and isoleucine degradation
Organism: Methanosarcina mazei Tuc01
12 reactions and 10 genes.
The model assigns no subsystems; reactions are grouped by the KEGG pathway of their KEGG reaction, so a group may be only a fragment of its pathway. Arrows are two-way because the pipeline did not curate directions.

reaction | equation | compartment | EC | gene rule | PMID
acetyl-CoA:acetoacetyl-CoA C-acetyltransferase (thioester-hydrolysing, carboxymethyl-forming) | H(+) + CoA + (3S)-3-hydroxy-3-methylglutaryl-CoA(5-) ⇌ acetoacetyl-CoA(4-) + H2O + acetyl-CoA(4-) | intracellular | 2.3.3.10, 4.1.3.5 | MMTUC01_RS04160 | -
Acetyl-CoA:acetyl-CoA C-acetyltransferase | CoA + acetoacetyl-CoA(4-) ⇌ 2 acetyl-CoA(4-) | intracellular | 2.3.1.16, 2.3.1.9 | MMTUC01_RS04155 | -
L-Isoleucine:oxygen oxidoreductase (deaminating) | H2O + L-isoleucine zwitterion + dioxygen ⇌ NH4(+) + hydrogen peroxide + (S)-3-methyl-2-oxovalerate | intracellular | 1.4.3.2 | ilvE | -
L-Isoleucine:2-oxoglutarate aminotransferase | 2-oxoglutarate + L-isoleucine zwitterion ⇌ (S)-3-methyl-2-oxovalerate + L-glutamate | intracellular | 2.6.1.42, 2.6.1.67 | ilvE | -
R07603 | 2 H(+) + (S)-3-methyl-2-oxovalerate + Thiamine diphosphate ⇌ CO(2) + 2-Methyl-1-hydroxybutyl-TPP | intracellular | 1.2.4.4 | MMTUC01_RS15410 | -
R07604 | H(+) + [Dihydrolipoyllysine-residue (2-methylpropanoyl)transferase] S-(2-methylbutanoyl)dihydrolipoyllysine + Thiamine diphosphate ⇌ 2-Methyl-1-hydroxybutyl-TPP + Enzyme N6-(lipoyl)lysine | intracellular | 1.2.4.4 | MMTUC01_RS15410 | -
enzyme N6-(dihydrolipoyl)lysine:NAD+ oxidoreductase | H(+) + NADH(2-) + Enzyme N6-(lipoyl)lysine ⇌ dihydrolipoylprotein + NAD(+) | intracellular | 1.8.1.4 | MMTUC01_RS15410 or MMTUC01_RS02030 or MMTUC01_RS02035 or porB or porA or porD or MMTUC01_RS06435 | -
(S)-2-methylbutanoyl-CoA:enzyme N6-(dihydrolipoyl)lysine S-(2-methylbutanoyl)transferase | dihydrolipoylprotein + 2-methylbutanoyl-CoA ⇌ CoA + [Dihydrolipoyllysine-residue (2-methylpropanoyl)transferase] S-(2-methylbutanoyl)dihydrolipoyllysine | intracellular | 2.3.1.168 | MMTUC01_RS15410 | -
L-leucine:NAD+ oxidoreductase (deaminating) | H(+) + NADH(2-) + NH4(+) + 4-methyl-2-oxopentanoate ⇌ L-leucine zwitterion + H2O + NAD(+) | intracellular | 1.4.1.9 | ilvE | -
L-Leucine:2-oxoglutarate aminotransferase | 4-methyl-2-oxopentanoate + L-glutamate ⇌ L-leucine zwitterion + 2-oxoglutarate | intracellular | 2.6.1.42, 2.6.1.6, 2.6.1.67 | ilvE | -
L-Valine:2-oxoglutarate aminotransferase | 3-methyl-2-oxobutanoate + L-glutamate ⇌ L-valine zwitterion + 2-oxoglutarate | intracellular | 2.6.1.42, 2.6.1.6 | ilvE | -
L-Valine:NAD+ oxidoreductase(deaminating) | H(+) + NADH(2-) + NH4(+) + 3-methyl-2-oxobutanoate ⇌ L-valine zwitterion + H2O + NAD(+) | intracellular | 1.4.1.23, 1.4.1.9 | ilvE | -

Genes: MMTUC01_RS15410, MMTUC01_RS02030, MMTUC01_RS02035, porB, porA, porD, MMTUC01_RS06435, MMTUC01_RS04155, MMTUC01_RS04160, ilvE